One subsystem of 1311573.5 (emmamglass/Bacterial_Pathogens_GENRE_Database), a genome-scale metabolic model of Helicobacter pylori UM032: 6 reactions and 5 genes.
The model file names no subsystems; reactions are grouped by the subsystem or pathway that their identifiers have in BiGG, VMH, KEGG or MetaCyc, so a group may be only a fragment of its pathway.
Gene identifiers with a prefix, such as hpyr:K747_07070, appear to be sequence matches in KEGG and can belong to other species.

1. 6-Carboxyhexanoyl-Coa:L-Alanine C-Carboxyhexanoyltransferase (Decarboxylating), EC 2.3.1.47
   L-Alanine + Pimeloyl-CoA + H+ <=> 8-Amino-7-oxononanoate + CoA + CO2  (cytosol)
   Genes: hpyr:K747_07070

2. 7,8-diaminonanoate transaminase, EC 2.6.1.62
   S-Adenosyl-L-methionine + 8-Amino-7-oxononanoate <=> S-Adenosyl-4-methylthio-2-oxobutanoate + 7-8-Diaminononanoate  (cytosol)
   Genes: hpyr:K747_06005

3. 7,8-Diaminononanoate:carbon-dioxide cyclo-ligase, EC 6.3.3.3
   7-8-Diaminononanoate + ATP + CO2 => Dethiobiotin + ADP + Phosphate + 3 H+  (cytosol)
   Genes: hpyr:K747_04215

4. Biotin:CoA ligase (AMP-forming), EC 6.2.1.11, 6.3.4.10, 6.3.4.11
   BIOT + ATP => Biotinyl-5-AMP + PPi  (cytosol)
   Genes: hpyr:K747_05335

5. Biotinyl-5'-AMP:apo-[carboxylase] ligase (AMP-forming), EC 6.3.4.10, 6.3.4.11, 6.3.4.15
   Apo-[carboxylase] + Biotinyl-5-AMP <=> AMP + 2 H+ + Holo-[carboxylase]  (cytosol)
   Genes: hpyr:K747_05335

6. S-Adenosyl-L-Methionine:Malonyl-Coa O-Methyltransferase, EC 2.1.1.197
   S-Adenosyl-L-methionine + Malonyl-CoA <=> Malonyl-CoA methyl ester + S-Adenosyl-homocysteine  (cytosol)
   Genes: hpyr:K747_12790

Subsystem: Biotin metabolism